molybdenum cofactor biosynthesis in Corynebacterium sp. KPL1859
Subsystem of 1203566.0 (lanl/friendlyNets), a genome-scale metabolic model of Corynebacterium sp. KPL1859. It holds 8 reactions and 9 genes.
The model file names no subsystems; reactions are grouped by the subsystem or pathway that their identifiers have in BiGG, VMH, KEGG or MetaCyc, so a group may be only a fragment of its pathway.

1. ATP phosphohydrolase (molybdate-importing), EC 3.6.3.29, 3.A.1.8.-
   Molybdate [extracellular space] + H2O [cytosol] + ATP [cytosol] → Molybdate [cytosol] + ADP [cytosol] + Phosphate [cytosol] + H+ [cytosol]
   Genes: ERS76351.1

2. adenylyl-molybdopterin:molybdate molybdate transferase (AMP-forming), EC 2.10.1.1
   5'-O-{[({[(5aR,8R,9aR)-2-amino-4-oxo-6-sulfanyl-7-sulfido-3,5,5a,8,9a,10-hexahydro-4H-pyrano[3,2-g]pteridin-8-yl]methoxy}phosphinato)oxy]phosphinato}adenosine + H+ + Molybdate → Mo-molybdopterin + H2O + AMP  (cytosol)
   Genes: ERS76365.1 or ERS76471.1 or ERS78867.1

3. adenylyltransferase and sulfurtransferase MOCS3, EC 2.7.7.80
   Carboxyadenylated-MPT-synthases + PPi → MPT-Synthases + ATP  (cytosol)
   Genes: ERS78864.1

4. thiocarboxylated molybdopterin synthase:cyclic pyranopterin monophosphate sulfurtransferase, EC 2.8.1.12
   Molybdopterin + 2 MPT-Synthases → H2O + 8-amino-2,12,12-trihydroxy-4,4a,5a,6,9,10,11,11a,12,12a-decahydro-[1,3,2]dioxaphosphinino[4',5':5,6]pyrano[3,2-g]pteridine 2-oxide + 2 Thiocarboxylated-MPT-synthases  (cytosol)
   Genes: ERS78865.1

5. rxn41896_c0, EC 2.8.1.12
   8-amino-2,12,12-trihydroxy-4,4a,5a,6,9,10,11,11a,12,12a-decahydro-[1,3,2]dioxaphosphinino[4',5':5,6]pyrano[3,2-g]pteridine 2-oxide + 2 Thiocarboxylated-MPT-synthases + H2O ⇌ Molybdopterin + 2 C-terminal Gly-Gly residue + 4 H+  (cytosol)
   Genes: ERS78865.1

6. ATP:molybdopterin adenylyltransferase, EC 2.7.7.75
   ATP + Molybdopterin ⇌ PPi + 5'-O-{[({[(5aR,8R,9aR)-2-amino-4-oxo-6-sulfanyl-7-sulfido-3,5,5a,8,9a,10-hexahydro-4H-pyrano[3,2-g]pteridin-8-yl]methoxy}phosphinato)oxy]phosphinato}adenosine  (cytosol)
   Genes: ERS76463.1

7. rxn45996_c0, EC 4.6.1.17
   H2O + (8S)-3',8-cyclo-7,8-dihydroguanosine 5'-triphosphate ⇌ PPi + 8-amino-2,12,12-trihydroxy-4,4a,5a,6,9,10,11,11a,12,12a-decahydro-[1,3,2]dioxaphosphinino[4',5':5,6]pyrano[3,2-g]pteridine 2-oxide  (cytosol)
   Genes: ERS76364.1

8. rxn45425_c0, EC 4.1.99.22
   A(H2) + S-Adenosyl-L-methionine + GTP ⇌ 5'-Deoxyadenosine + an oxidized electron carrier + (8S)-3',8-cyclo-7,8-dihydroguanosine 5'-triphosphate + L-Methionine + H+  (cytosol)
   Genes: ERS76366.1

Genes: ERS76351.1, ERS78865.1, ERS78864.1, ERS76366.1, ERS76364.1, ERS76365.1, ERS76471.1, ERS78867.1, ERS76463.1